1353.8 (emmamglass/PATHGENN): Arginine and proline metabolism
Organism: Enterococcus gallinarum
24 reactions and 39 genes.
The model file names no subsystems; reactions are grouped by the subsystem or pathway that their identifiers have in BiGG, VMH, KEGG or MetaCyc, so a group may be only a fragment of its pathway.
Identifiers like bmur:ABE28_020145 are KEGG genes, often of other species, which seem to stand in for this genome's matching genes.

reaction | equation | compartment | EC | gene rule | PMID
rxn00855_c: Acetyl-Coa:Putrescine N-Acetyltransferase | Putrescine + Acetyl-CoA => N-Acetylputrescine + CoA + H+ | cytosol | 2.3.1.57 | bmur:ABE28_020145 or bdm:EQG53_09380 or bht:DIC78_07190 or bpum:BW16_02895 or fnu:FN1057 or ega:AL523_15320 | -
rxn00002_c: Urea-1-carboxylate amidohydrolase | Allophanate + H2O + 3 H+ => 2 CO2 + 2 NH3 | cytosol | 3.5.1.54 | ndp:E2C04_14660 | -
rxn01635_c: 1-Pyrroline-4-hydroxy-2-carboxylate aminohydrolase (decyclizing) | 2,5-Dioxopentanoate + NH3 => 1-Pyrroline-4-hydroxy-2-carboxylate + H2O + H+ | cytosol | 3.5.4.22 | maga:Mag101_08160 | -
rxn30089_c: 2-N-acetyl-L-ornithine:2-oxoglutarate 5-aminotransferase | N-Acetylornithine + 2-Oxoglutarate <=> 2-Acetamido-5-oxopentanoate + L-Glutamate | cytosol | 2.6.1.11 | ega:AL523_07080 | -
rxn33610_c: Amino-Acid N-Acetyltransferase | Acetyl-CoA + L-Glutamate => N-Acetyl-L-glutamate + CoA + H+ | cytosol | 2.3.1.1 | psyt:DSAG12_03930 or ega:AL523_07090 or dsy:DSY1415 or ome:OLMES_3980 | -
rxn30332_c: ACETYLGLUTKIN-RXN | ATP + N-Acetyl-L-glutamate <=> n-acetylglutamyl-phosphate + ADP | cytosol | 2.7.2.8 | ega:AL523_07095 | -
rxn30339_c: N-Acetyl-G-Glutamyl-Phosphate Reductase, Irreversible, Mitochondrial | NADPH + H+ + n-acetylglutamyl-phosphate <=> NADP + Phosphate + 2-Acetamido-5-oxopentanoate | cytosol | 1.2.1.38 | ega:AL523_07085 | -
rxn38121_c: 2-N-acetyl-L-ornithine:L-glutamate N-acetyltransferase | L-Glutamate + N-Acetylornithine <=> Ornithine + N-Acetyl-L-glutamate | cytosol | 2.3.1.35 | ega:AL523_07090 | -
rxn00471_c: L-Ornithine Ammonia-Lyase (Cyclizing; L-Proline-Forming) | Ornithine => L-Proline + NH3 | cytosol | 4.3.1.12 | car:cauri_1343 | -
rxn38909_c: 1-pyrroline-5-carboxylate reductase | NADP + L-Proline <=> 1-Pyrroline-5-carboxylate + NADPH + 2 H+ | cytosol | 1.5.1.2 | ega:AL523_07330 or fpla:A4U99_07255 | -
rxn38910_c: 1-pyrroline-5-carboxylate reductase | NAD + L-Proline <=> NADH + 2 H+ + 1-Pyrroline-5-carboxylate | cytosol | 1.5.1.2 | ega:AL523_07330 or fpla:A4U99_07255 | -
rxn00933_c: Proline Racemase | L-Proline => D-Proline | cytosol | 5.1.1.4 | apra:G3A50_21160 | -
rxn28051_c: Carbamoyl-phosphate:L-ornithine carbamoyltransferase | Ornithine + Carbamoylphosphate => Phosphate + H+ + Citrulline | cytosol | 2.1.3.3 | ega:AL523_03630 or rgn:RGna_12855 or ega:AL523_10445 | -
rxn38123_c: ATP-L-glutamate 5-phosphotransferase | ATP + L-Glutamate <=> L-Glutamyl 5-phosphate + ADP | cytosol | 2.7.2.11 | ega:AL523_05140 | -
rxn34567_c: Glutamate-5-Semialdehyde Dehydrogenase, Glyoxysome | NADPH + H+ + L-Glutamyl 5-phosphate => L-Glutamate5-semialdehyde + NADP + Phosphate | cytosol | 1.2.1.41 | ega:AL523_05135 | -
rxn32253_c: L-erythro-4-Hydroxyglutamate:2-oxoglutarate aminotransferase | (2S,4R)-2-amino-4-hydroxypentanedioate + 2-Oxoglutarate <=> (2R)-2-hydroxy-4-oxopentanedioate + L-Glutamate | cytosol | 2.6.1.1, 2.6.1.23 | pfu:PF0522 | -
rxn33448_c: ARGININE-DEIMINASE-RXN | H2O + L-Arginine => Citrulline + NH3 | cytosol | 3.5.3.6 | ega:AL523_03635 or ega:AL523_10040 | -
rxn02090_c: Creatinine iminohydrolase | Creatinine + H2O + H+ <=> N-Methylhydantoin + NH3 | cytosol | 3.5.4.1, 3.5.4.21 | ega:AL523_16980 or mmed:Mame_02842 or sfa:Sfla_2548 | -
rxn02281_c: N-Methylimidazolidine-2,4-dione amidohydrolase (ATP-hydrolysing) | N-Methylhydantoin + 2 H2O + ATP => N-Carbamoylsarcosine + ADP + Phosphate + 2 H+ | cytosol | 3.5.2.14 | efu:HMPREF0351_10234 or ega:AL523_15005 or ega:AL523_01550 | -
rxn30397_c: HPROa | trans-4-Hydroxy-L-proline + NAD <=> 3-Hydroxy-L-1-pyrroline-5-carboxylate + NADH + 2 H+ | cytosol | 1.5.1.2 | ega:AL523_07330 or fpla:A4U99_07255 | -
rxn30398_c: L-hydroxyproline dehydrogenase (NADP) | NADP + trans-4-Hydroxy-L-proline <=> NADPH + 2 H+ + 3-Hydroxy-L-1-pyrroline-5-carboxylate | cytosol | 1.5.1.2 | ega:AL523_07330 or fpla:A4U99_07255 | -
rxn01374_c: Creatinine amidohydrolase | Creatinine + H2O <=> Creatine | cytosol | 3.5.2.10 | crs:FQB35_12790 | -
rxn38142_c: 4-Guanidinobutanamide amidohydrolase | 4-Guanidinobutanamide + H2O => 4-Guanidinobutanoate + NH3 | cytosol | 3.5.1.4 | vei:Veis_0353 or fbt:D770_25305 or ega:AL523_00690 or lagg:B0E33_10030 | -
rxn03426_c: D-Aspartate:2-oxoglutarate aminotransferase | D-Aspartate + 4-Hydroxy-2-oxoglutarate <=> 4-Hydroxy-L-glutamate + Oxaloacetate | cytosol | 2.6.1.21 | ega:AL523_12695 | -

Genes: bmur:ABE28_020145, bdm:EQG53_09380, bht:DIC78_07190, bpum:BW16_02895, fnu:FN1057, ega:AL523_15320, psyt:DSAG12_03930, ega:AL523_07090, dsy:DSY1415, ome:OLMES_3980, ndp:E2C04_14660, ega:AL523_07095, maga:Mag101_08160, efu:HMPREF0351_10234, ega:AL523_15005, ega:AL523_01550, ega:AL523_07080, car:cauri_1343, ega:AL523_05140, ega:AL523_03635, ega:AL523_10040, ega:AL523_03630, rgn:RGna_12855, ega:AL523_10445, ega:AL523_16980, mmed:Mame_02842, sfa:Sfla_2548, ega:AL523_07330, fpla:A4U99_07255, crs:FQB35_12790, vei:Veis_0353, fbt:D770_25305, ega:AL523_00690, lagg:B0E33_10030, ega:AL523_12695, ega:AL523_07085, ega:AL523_05135, pfu:PF0522, apra:G3A50_21160